One subsystem of Generated from BioCyc Pathway/Genome Database (SystemsBioinformatics/pub-data), a genome-scale metabolic model of an organism or community that the file does not name: 7 reactions and 1 gene.

- GTP + a reduced electron acceptor + S-adenosyl-L-methionine => (8S)-3',8-cyclo-7,8-dihydroguanosine 5'-triphosphate + 5'-deoxyadenosine + an oxidized electron acceptor + L-methionine + H+ in the CCO-CYTOSOL. GTP 8,9-lyase (cyclic pyranopterin monophosphate-forming) (EC 4.1.99.22), no gene assigned. BIOCYC: RXN-8340
- (8S)-3',8-cyclo-7,8-dihydroguanosine 5'-triphosphate => cyclic pyranopterin phosphate + diphosphate in the CCO-CYTOSOL. RXN-17809 (EC 4.6.1.17), encoded by BP2706. BIOCYC: RXN-17809
- cyclic pyranopterin phosphate + 2 a thiocarboxylated + H2O => 2 a small subunit of molybdopterin synthase + molybdopterin + 4 H+ in the CCO-CYTOSOL. MPT synthase (EC 2.8.1.12), no gene assigned. BIOCYC: RXN-8342
- molybdopterin + ATP + H+ => molybdopterin adenine dinucleotide + diphosphate in the CCO-CYTOSOL. ATP:molybdopterin adenylyltransferase (EC 2.7.7.75), no gene assigned. BIOCYC: RXN-8344
- molybdopterin adenine dinucleotide + molybdate + H+ => MoO2-molybdopterin cofactor + AMP + H2O in the CCO-CYTOSOL. Cnx1 (ambiguous) (EC 2.10.1.1), no gene assigned. BIOCYC: RXN-8348
- a small subunit of molybdopterin synthase + ATP + H+ => a carboxy-adenylated + diphosphate in the CCO-CYTOSOL. ATP:molybdopterin-synthase adenylyltransferase (EC 2.7.7.80), no gene assigned. BIOCYC: RXN-11361
- a carboxy-adenylated + an [L-cysteine desulfurase]-S-sulfanyl-L-cysteine + a reduced electron acceptor => a thiocarboxylated + an [L-cysteine desulfurase]-L-cysteine + an oxidized electron acceptor + AMP + H+ in the CCO-CYTOSOL. Cnx5 (gene name) (EC 2.8.1.11), no gene assigned. BIOCYC: RXN-12473

Subsystem: molybdopterin biosynthesis